One subsystem of bin_196 (David-Lee86/min-com-choc), a genome-scale metabolic model of an organism or community that the file does not name: 9 reactions and 20 genes.

reaction | equation | compartment | EC | gene rule | PMID
UDPREDUCT-RXN | UDP + a reduced thioredoxin -> dUDP + an oxidized thioredoxin + H2O | cytosol | - | (bin_196_contig105_1709_1888_-) or (bin_196_contig105_1159_1518_-) or (bin_196_contig105_1918_2181_-) or (bin_196_contig105_2390_3730_-) or (bin_196_contig105_2182_2424_-) | -
ATP:nucleoside-diphosphate phosphatransferase | ATP + dUDP -> ADP + dUTP | cytosol | - | bin_196_contig97_2872_3303_+ | -
dUTP nucleotidohydrolase | dUTP + H2O -> H+ + dUMP + diphosphate | cytosol | - | (bin_196_contig100_13886_14155_-) or (bin_196_contig120_12879_13199_+) or (bin_196_contig17_47830_48102_-) or (bin_196_contig125_14484_14654_+) or (bin_196_contig125_13956_14282_+) or (bin_196_contig130_9370_9912_+) or (bin_196_contig120_11437_12882_+) | -
5,10-Methylenetetrahydrofolate:dUMP C-methyltransferase | a 5,10-methylenetetrahydrofolate + dUMP -> dTMP + a 7,8-dihydrofolate | cytosol | - | (bin_196_contig21_1249_1632_+) or (bin_196_contig32_2524_2754_-) or (bin_196_contig21_1788_2012_+) or (bin_196_contig32_2769_2906_-) | -
ATP:dTMP phosphotransferase | ATP + dTMP -> ADP + dTDP | cytosol | - | (bin_196_contig130_618_785_-) or (bin_196_contig20_374_607_+) or (bin_196_contig130_430_615_-) | -
ATP:nucleoside-diphosphate phosphatransferase | ATP + dTDP -> ADP + dTTP | cytosol | - | bin_196_contig97_2872_3303_+ | -
CTP diphosphohydrolase | H2O + CTP -> H+ + phosphate + CDP | cytosol | - | - | -
CDPREDUCT-RXN | CDP + a reduced thioredoxin -> dCDP + an oxidized thioredoxin + H2O | cytosol | - | (bin_196_contig105_1709_1888_-) or (bin_196_contig105_1159_1518_-) or (bin_196_contig105_1918_2181_-) or (bin_196_contig105_2390_3730_-) or (bin_196_contig105_2182_2424_-) | -
ATP:nucleoside-diphosphate phosphatransferase | ATP + dCDP -> ADP + dCTP | cytosol | - | bin_196_contig97_2872_3303_+ | -

Genes: bin_196_contig100_13886_14155_-, bin_196_contig120_12879_13199_+, bin_196_contig17_47830_48102_-, bin_196_contig125_14484_14654_+, bin_196_contig125_13956_14282_+, bin_196_contig130_9370_9912_+, bin_196_contig120_11437_12882_+, bin_196_contig130_618_785_-, bin_196_contig20_374_607_+, bin_196_contig130_430_615_-, bin_196_contig97_2872_3303_+, bin_196_contig21_1249_1632_+, bin_196_contig32_2524_2754_-, bin_196_contig21_1788_2012_+, bin_196_contig32_2769_2906_-, bin_196_contig105_1709_1888_-, bin_196_contig105_1159_1518_-, bin_196_contig105_1918_2181_-, bin_196_contig105_2390_3730_-, bin_196_contig105_2182_2424_-

Subsystem: pyrimidine deoxyribonucleotides de novo biosynthesis I